Transport, Inner Membrane in an organism or community that the file does not name (part 2 of 2)
Subsystem of SRR9274673.asm1 (Gibbons-Lab/2021_microbiome_course_data), a genome-scale metabolic model of an organism or community that the file does not name. It holds 235 reactions and 85 genes.
The model file names no subsystems; reactions are grouped by the subsystem or pathway that their identifiers have in BiGG, VMH, KEGG or MetaCyc, so a group may be only a fragment of its pathway.

129. Ornithine transport via ABC system (periplasm), EC 3.6.3.21
   ATP [cytosol] + H2O [cytosol] + Ornithine [periplasm] → ADP [cytosol] + H+ [cytosol] + Ornithine [cytosol] + Phosphate [cytosol]
   Genes: k141_42_29

130. Phosphatidate transport via ABC system (n-C12:0, periplasm)
   ATP [cytosol] + H2O [cytosol] + 1,2-didodecanoyl-sn-glycerol 3-phosphate [cytosol] → ADP [cytosol] + H+ [cytosol] + 1,2-didodecanoyl-sn-glycerol 3-phosphate [periplasm] + Phosphate [cytosol]
   Genes: k141_42_8

131. Phosphatidate transport via ABC system (n-C14:0, periplasm)
   ATP [cytosol] + H2O [cytosol] + 1,2-ditetradecanoyl-sn-glycerol 3-phosphate [cytosol] → ADP [cytosol] + H+ [cytosol] + 1,2-ditetradecanoyl-sn-glycerol 3-phosphate [periplasm] + Phosphate [cytosol]
   Genes: k141_42_8

132. Phosphatidate transport via ABC system (n-C14:1, periplasm)
   ATP [cytosol] + H2O [cytosol] + 1,2-ditetradec-7-enoyl-sn-glycerol 3-phosphate [cytosol] → ADP [cytosol] + H+ [cytosol] + 1,2-ditetradec-7-enoyl-sn-glycerol 3-phosphate [periplasm] + Phosphate [cytosol]
   Genes: k141_42_8

133. Phosphatidate transport via ABC system (n-C16:0, periplasm)
   ATP [cytosol] + H2O [cytosol] + 1,2-dihexadecanoyl-sn-glycerol 3-phosphate [cytosol] → ADP [cytosol] + H+ [cytosol] + 1,2-dihexadecanoyl-sn-glycerol 3-phosphate [periplasm] + Phosphate [cytosol]
   Genes: k141_42_8

134. Phosphatidate transport via ABC system (n-C16:1, periplasm)
   ATP [cytosol] + H2O [cytosol] + 1,2-dihexadec-9-enoyl-sn-glycerol 3-phosphate [cytosol] → ADP [cytosol] + H+ [cytosol] + 1,2-dihexadec-9-enoyl-sn-glycerol 3-phosphate [periplasm] + Phosphate [cytosol]
   Genes: k141_42_8

135. Phosphatidate transport via ABC system (n-C18:0, periplasm)
   ATP [cytosol] + H2O [cytosol] + 1,2-dioctadecanoyl-sn-glycerol 3-phosphate [cytosol] → ADP [cytosol] + H+ [cytosol] + 1,2-dioctadecanoyl-sn-glycerol 3-phosphate [periplasm] + Phosphate [cytosol]
   Genes: k141_42_8

136. Phosphatidate transport via ABC system (n-C18:1, periplasm)
   ATP [cytosol] + H2O [cytosol] + 1,2-dioctadec-11-enoyl-sn-glycerol 3-phosphate [cytosol] → ADP [cytosol] + H+ [cytosol] + 1,2-dioctadec-11-enoyl-sn-glycerol 3-phosphate [periplasm] + Phosphate [cytosol]
   Genes: k141_42_8

137. Phosphatidylethanolamine transport via ABC system (n-C12:0, periplasm)
   ATP [cytosol] + H2O [cytosol] + Phosphatidylethanolamine (didodecanoyl, n-C12:0) [cytosol] → ADP [cytosol] + H+ [cytosol] + Phosphatidylethanolamine (didodecanoyl, n-C12:0) [periplasm] + Phosphate [cytosol]
   Genes: k141_42_8

138. Phosphatidylethanolamine transport via ABC system (n-C14:0, periplasm)
   ATP [cytosol] + H2O [cytosol] + Phosphatidylethanolamine (ditetradecanoyl, n-C14:0) [cytosol] → ADP [cytosol] + H+ [cytosol] + Phosphatidylethanolamine (ditetradecanoyl, n-C14:0) [periplasm] + Phosphate [cytosol]
   Genes: k141_42_8

139. Phosphatidylethanolamine transport via ABC system (n-C14:1, periplasm)
   ATP [cytosol] + H2O [cytosol] + Phosphatidylethanolamine (ditetradec-7-enoyl, n-C14:1) [cytosol] → ADP [cytosol] + H+ [cytosol] + Phosphatidylethanolamine (ditetradec-7-enoyl, n-C14:1) [periplasm] + Phosphate [cytosol]
   Genes: k141_42_8

140. Phosphatidylethanolamine transport via ABC system (n-C16:0, periplasm)
   ATP [cytosol] + H2O [cytosol] + Phosphatidylethanolamine (dihexadecanoyl, n-C16:0) [cytosol] → ADP [cytosol] + H+ [cytosol] + Phosphatidylethanolamine (dihexadecanoyl, n-C16:0) [periplasm] + Phosphate [cytosol]
   Genes: k141_42_8

141. Phosphatidylethanolamine transport via ABC system (n-C16:1, periplasm)
   ATP [cytosol] + H2O [cytosol] + Phosphatidylethanolamine (dihexadec-9enoyl, n-C16:1) [cytosol] → ADP [cytosol] + H+ [cytosol] + Phosphatidylethanolamine (dihexadec-9enoyl, n-C16:1) [periplasm] + Phosphate [cytosol]
   Genes: k141_42_8

142. Phosphatidylethanolamine transport via ABC system (n-C18:0, periplasm)
   ATP [cytosol] + H2O [cytosol] + Phosphatidylethanolamine (dioctadecanoyl, n-C18:0) [cytosol] → ADP [cytosol] + H+ [cytosol] + Phosphatidylethanolamine (dioctadecanoyl, n-C18:0) [periplasm] + Phosphate [cytosol]
   Genes: k141_42_8

143. Phosphatidylethanolamine transport via ABC system (n-C18:1, periplasm)
   ATP [cytosol] + H2O [cytosol] + Phosphatidylethanolamine (dioctadec-11-enoyl, n-C18:1) [cytosol] → ADP [cytosol] + H+ [cytosol] + Phosphatidylethanolamine (dioctadec-11-enoyl, n-C18:1) [periplasm] + Phosphate [cytosol]
   Genes: k141_42_8

144. Phosphatidylglycerol transport via ABC system (n-C12:0, periplasm)
   ATP [cytosol] + H2O [cytosol] + Phosphatidylglycerol (didodecanoyl, n-C12:0) [cytosol] → ADP [cytosol] + H+ [cytosol] + Phosphatidylglycerol (didodecanoyl, n-C12:0) [periplasm] + Phosphate [cytosol]
   Genes: k141_42_8

145. Phosphatidylglycerol transport via ABC system (n-C14:0, periplasm)
   ATP [cytosol] + H2O [cytosol] + Phosphatidylglycerol (ditetradecanoyl, n-C14:0) [cytosol] → ADP [cytosol] + H+ [cytosol] + Phosphatidylglycerol (ditetradecanoyl, n-C14:0) [periplasm] + Phosphate [cytosol]
   Genes: k141_42_8

146. Phosphatidylglycerol transport via ABC system (n-C14:1, periplasm)
   ATP [cytosol] + H2O [cytosol] + Phosphatidylglycerol (ditetradec-7-enoyl, n-C14:1) [cytosol] → ADP [cytosol] + H+ [cytosol] + Phosphatidylglycerol (ditetradec-7-enoyl, n-C14:1) [periplasm] + Phosphate [cytosol]
   Genes: k141_42_8

147. Phosphatidylglycerol transport via ABC system (n-C16:0, periplasm)
   ATP [cytosol] + H2O [cytosol] + Phosphatidylglycerol (dihexadecanoyl, n-C16:0) [cytosol] → ADP [cytosol] + H+ [cytosol] + Phosphatidylglycerol (dihexadecanoyl, n-C16:0) [periplasm] + Phosphate [cytosol]
   Genes: k141_42_8

148. Phosphatidylglycerol transport via ABC system (n-C16:1, periplasm)
   ATP [cytosol] + H2O [cytosol] + Phosphatidylglycerol (dihexadec-9-enoyl, n-C16:1) [cytosol] → ADP [cytosol] + H+ [cytosol] + Phosphatidylglycerol (dihexadec-9-enoyl, n-C16:1) [periplasm] + Phosphate [cytosol]
   Genes: k141_42_8

149. Phosphatidylglycerol transport via ABC system (n-C18:0, periplasm)
   ATP [cytosol] + H2O [cytosol] + Phosphatidylglycerol (dioctadecanoyl, n-C18:0) [cytosol] → ADP [cytosol] + H+ [cytosol] + Phosphatidylglycerol (dioctadecanoyl, n-C18:0) [periplasm] + Phosphate [cytosol]
   Genes: k141_42_8

150. Phosphatidylglycerol transport via ABC system (n-C18:1, periplasm)
   ATP [cytosol] + H2O [cytosol] + Phosphatidylglycerol (dioctadec-11-enoyl, n-C18:1) [cytosol] → ADP [cytosol] + H+ [cytosol] + Phosphatidylglycerol (dioctadec-11-enoyl, n-C18:1) [periplasm] + Phosphate [cytosol]
   Genes: k141_42_8

151. Phosphatidylglycerophosphate transport via ABC system (n-C12:0, periplasm)
   ATP [cytosol] + H2O [cytosol] + Phosphatidylglycerophosphate (didodecanoyl, n-C12:0) [cytosol] → ADP [cytosol] + H+ [cytosol] + Phosphatidylglycerophosphate (didodecanoyl, n-C12:0) [periplasm] + Phosphate [cytosol]
   Genes: k141_42_8

152. Phosphatidylglycerophosphate transport via ABC system (n-C14:0, periplasm)
   ATP [cytosol] + H2O [cytosol] + Phosphatidylglycerophosphate (ditetradecanoyl, n-C14:0) [cytosol] → ADP [cytosol] + H+ [cytosol] + Phosphatidylglycerophosphate (ditetradecanoyl, n-C14:0) [periplasm] + Phosphate [cytosol]
   Genes: k141_42_8

153. Phosphatidylglycerophosphate transport via ABC system (n-C14:1, periplasm)
   ATP [cytosol] + H2O [cytosol] + Phosphatidylglycerophosphate (ditetradec-7-enoyl, n-C14:1) [cytosol] → ADP [cytosol] + H+ [cytosol] + Phosphatidylglycerophosphate (ditetradec-7-enoyl, n-C14:1) [periplasm] + Phosphate [cytosol]
   Genes: k141_42_8

154. Phosphatidylglycerophosphate transport via ABC system (n-C16:0, periplasm)
   ATP [cytosol] + H2O [cytosol] + Phosphatidylglycerophosphate (dihexadecanoyl, n-C16:0) [cytosol] → ADP [cytosol] + H+ [cytosol] + Phosphatidylglycerophosphate (dihexadecanoyl, n-C16:0) [periplasm] + Phosphate [cytosol]
   Genes: k141_42_8

155. Phosphatidylglycerophosphate transport via ABC system (n-C16:1, periplasm)
   ATP [cytosol] + H2O [cytosol] + Phosphatidylglycerophosphate (dihexadec-9-enoyl, n-C16:1) [cytosol] → ADP [cytosol] + H+ [cytosol] + Phosphatidylglycerophosphate (dihexadec-9-enoyl, n-C16:1) [periplasm] + Phosphate [cytosol]
   Genes: k141_42_8

156. Phosphatidylglycerophosphate transport via ABC system (n-C18:0, periplasm)
   ATP [cytosol] + H2O [cytosol] + Phosphatidylglycerophosphate (dioctadecanoyl, n-C18:0) [cytosol] → ADP [cytosol] + H+ [cytosol] + Phosphatidylglycerophosphate (dioctadecanoyl, n-C18:0) [periplasm] + Phosphate [cytosol]
   Genes: k141_42_8

157. Phosphatidylglycerophosphate transport via ABC system (n-C18:1, periplasm)
   ATP [cytosol] + H2O [cytosol] + Phosphatidylglycerophosphate (dioctadec-11-enoyl, n-C18:1) [cytosol] → ADP [cytosol] + H+ [cytosol] + Phosphatidylglycerophosphate (dioctadec-11-enoyl, n-C18:1) [periplasm] + Phosphate [cytosol]
   Genes: k141_42_8

158. Phosphate transport in via three Na+ symporter (periplasm)
   3 Sodium [periplasm] + Phosphate [periplasm] → 3 Sodium [cytosol] + Phosphate [cytosol]
   Genes: k141_89_129

159. Inorganic diphosphatase (one proton translocation) (periplasm), EC 3.6.1.1
   H2O [cytosol] + Diphosphate [cytosol] → H+ [periplasm] + 2 Phosphate [cytosol]
   Genes: k141_42_34

160. H+/Propionate symporter (periplasm)
   H+ [periplasm] + Propionate (n-C3:0) [periplasm] → H+ [cytosol] + Propionate (n-C3:0) [cytosol]

161. Propanol transport in via proton symport (periplasm)
   H+ [periplasm] + 1-Propanol [periplasm] → H+ [cytosol] + 1-Propanol [cytosol]

162. L-Prolinylglycine (Pro-Gly) transport via ABC system (periplasm)
   ATP [cytosol] + H2O [cytosol] + L-Prolinylglycine [periplasm] → ADP [cytosol] + H+ [cytosol] + Phosphate [cytosol] + L-Prolinylglycine [cytosol]
   Genes: k141_105_38

163. L-proline transport via ABC system (periplasm)
   ATP [cytosol] + H2O [cytosol] + L-Proline [periplasm] → ADP [cytosol] + H+ [cytosol] + Phosphate [cytosol] + L-Proline [cytosol]
   Genes: k141_120_55 or k141_83_22 or k141_89_98 or (k141_83_22 and k141_83_23) or (k141_83_22 and k141_83_23 and k141_83_24)

164. Putrescine transport via ABC system (periplasm), EC 3.6.3.31
   ATP [cytosol] + H2O [cytosol] + Putrescine [periplasm] → ADP [cytosol] + H+ [cytosol] + Phosphate [cytosol] + Putrescine [cytosol]
   Genes: k141_173_163 or k141_173_165 or (k141_173_163 and k141_173_165) or (k141_173_163 and k141_75_38) or (k141_173_164 and k141_173_165) or (k141_117_15 and k141_173_163 and k141_173_164) or (k141_173_163 and k141_173_164 and k141_173_165) or (k141_173_163 and k141_173_164 and k141_75_38)

165. Pyruvate reversible transport via proton symport (periplasm)
   H+ [periplasm] + Pyruvate [periplasm] → H+ [cytosol] + Pyruvate [cytosol]

166. P methyltoluene passive diffusion
   P-methyltoluene [periplasm] → P-methyltoluene [cytosol]

167. R 3 Hydroxyphenyl acid transport diffusion C100   periplasm
   3 Hydroxy 10 phenyldecanoic acid [periplasm] ⇌ 3 Hydroxy 10 phenyldecanoic acid [cytosol]

168. R 3 Hydroxyphenyl acid transport diffusion C50   periplasm
   3 Hydroxy 5 phenylpentanoic acic [periplasm] ⇌ 3 Hydroxy 5 phenylpentanoic acic [cytosol]

169. R 3 Hydroxyphenyl acid transport diffusion C60   periplasm
   3 Hydroxy 6 phenylhexanoic acid [periplasm] ⇌ 3 Hydroxy 6 phenylhexanoic acid [cytosol]

170. R 3 Hydroxyphenyl acid transport diffusion C70   periplasm
   3 Hydroxy 7 phenylheptanoic acid [periplasm] ⇌ 3 Hydroxy 7 phenylheptanoic acid [cytosol]

171. R 3 Hydroxyphenyl acid transport diffusion C80   periplasm
   3 Hydroxy 8 phenyloctanoic acid [periplasm] ⇌ 3 Hydroxy 8 phenyloctanoic acid [cytosol]

172. R 3 Hydroxyphenyl acid transport diffusion C90   periplasm
   3 Hydroxy 9 phenylnonanoic acid [periplasm] ⇌ 3 Hydroxy 9 phenylnonanoic acid [cytosol]

173. D-ribose transport via ABC system (periplasm), EC 3.6.3.17
   ATP [cytosol] + H2O [cytosol] + D-Ribose [periplasm] → ADP [cytosol] + H+ [cytosol] + Phosphate [cytosol] + D-Ribose [cytosol]
   Genes: k141_173_39 or k141_42_29 or k141_54_104

174. L-rhamnose transport via proton symport (periplasm)
   H+ [periplasm] + L-Rhamnose [periplasm] → H+ [cytosol] + L-Rhamnose [cytosol]
   Genes: k141_178_31

175. Salmochelin S4 transport via ABC system periplasm
   ATP [cytosol] + H2O [cytosol] + Salmochelin-S4 [cytosol] → ADP [cytosol] + H+ [cytosol] + Phosphate [cytosol] + Salmochelin-S4 [periplasm]
   Genes: k141_42_8

176. Sulfite transport via ABC system (periplasm)
   ATP [cytosol] + H2O [cytosol] + Sulfite [periplasm] → ADP [cytosol] + H+ [cytosol] + Phosphate [cytosol] + Sulfite [cytosol]
   Genes: k141_99_54

177. Sulfate transport via sodium symport
   Sodium [periplasm] + Sulfate [periplasm] → Sodium [cytosol] + Sulfate [cytosol]
   Genes: k141_173_65

178. Sucrose transport via PEP:Pyr  (periplasm)
   Phosphoenolpyruvate [cytosol] + Sucrose [periplasm] → Pyruvate [cytosol] + Sucrose 6-phosphate [cytosol]
   Genes: k141_315_34

179. D-tartrate transport via proton symport (3 H) (periplasm)
   3 H+ [periplasm] + D-tartrate [periplasm] → 3 H+ [cytosol] + D-tartrate [cytosol]
   Genes: k141_189_69

180. Taurine transport via ABC system (periplasm), EC 3.6.3.36
   ATP [cytosol] + H2O [cytosol] + Taurine [periplasm] → ADP [cytosol] + H+ [cytosol] + Phosphate [cytosol] + Taurine [cytosol]
   Genes: k141_105_38 or k141_75_38

181. Thymidine transport in via proton symport (periplasm)
   H+ [periplasm] + Thymidine [periplasm] → H+ [cytosol] + Thymidine [cytosol]
   Genes: k141_313_126

182. L-threonine transport via ABC system (periplasm)
   ATP [cytosol] + H2O [cytosol] + L-Threonine [periplasm] → ADP [cytosol] + H+ [cytosol] + Phosphate [cytosol] + L-Threonine [cytosol]
   Genes: k141_99_56 or (k141_173_39 and k141_99_56)

183. Trinitrotoluene transport via diffusion  periplasm to cytosol  irreversible
   2 4 6 Trinitrotoluene [periplasm] → 2 4 6 Trinitrotoluene [cytosol]

184. Toluene transport in via proton symport
   H+ [periplasm] + Toluene [periplasm] → H+ [cytosol] + Toluene [cytosol]

185. Trehalose transport via PEP:Pyr PTS (periplasm), EC 2.7.1.69
   Phosphoenolpyruvate [cytosol] + Trehalose [periplasm] → Pyruvate [cytosol] + Alpha,alpha'-Trehalose 6-phosphate [cytosol]
   Genes: k141_315_34

186. Tetracycline transport
   H+ [periplasm] + Tetracycline [periplasm] → H+ [cytosol] + Tetracycline [cytosol]

187. Uric acid transporter
   H+ [periplasm] + Urate [periplasm] → H+ [cytosol] + Urate [cytosol]
   Genes: k141_118_27

188. Uracil transport in via proton symport (periplasm)
   H+ [periplasm] + Uracil [periplasm] → H+ [cytosol] + Uracil [cytosol]
   Genes: k141_118_27 or k141_315_162

189. Urea transport via facilitate diffusion (periplasm)
   Urea [periplasm] ⇌ Urea [cytosol]
   Genes: k141_78_75 or k141_87_31

190. Uridine transport in via proton symport (periplasm)
   H+ [periplasm] + Uridine [periplasm] → H+ [cytosol] + Uridine [cytosol]
   Genes: k141_313_126

191. L-valine transport via ABC system (periplasm)
   ATP [cytosol] + H2O [cytosol] + L-Valine [periplasm] → ADP [cytosol] + H+ [cytosol] + Phosphate [cytosol] + L-Valine [cytosol]
   Genes: k141_89_98 or k141_99_56 or (k141_120_55 and k141_99_56) or (k141_173_39 and k141_99_56)

192. Xanthine transport in via proton symport (periplasm)
   H+ [periplasm] + Xanthine [periplasm] → H+ [cytosol] + Xanthine [cytosol]
   Genes: k141_118_27 or k141_315_162

193. Xanthine reversible transport (periplasm)
   Xanthine [periplasm] ⇌ Xanthine [cytosol]

194. Xanthosine transport via proton symport (periplasm)
   H+ [periplasm] + Xanthosine [periplasm] → H+ [cytosol] + Xanthosine [cytosol]
   Genes: k141_313_126

195. D-xylose transport in via proton symport (periplasm)
   H+ [periplasm] + D-Xylose [periplasm] → H+ [cytosol] + D-Xylose [cytosol]
   Genes: k141_313_60 or k141_315_318

196. Autoinducer-2 ABC transporter
   ATP [cytosol] + H2O [cytosol] + (2R,4S)-2-methyl-2,3,3,4-tetrahydroxytetrahydrofuran [periplasm] → ADP [cytosol] + H+ [cytosol] + (2R,4S)-2-methyl-2,3,3,4-tetrahydroxytetrahydrofuran [cytosol] + Phosphate [cytosol]
   Genes: k141_173_39

197. Quorum signal AI-2 exporter
   (2R,4S)-2-methyl-2,3,3,4-tetrahydroxytetrahydrofuran [cytosol] → (2R,4S)-2-methyl-2,3,3,4-tetrahydroxytetrahydrofuran [periplasm]

198. L-arabinose transport via ABC system (periplasm), EC 3.6.3.17
   L-Arabinose [periplasm] + ATP [cytosol] + H2O [cytosol] → ADP [cytosol] + L-Arabinose [cytosol] + H+ [cytosol] + Phosphate [cytosol]
   Genes: k141_169_18 or k141_54_104

199. L-arabinose transport via proton antiport (periplasm)
   L-Arabinose [cytosol] + H+ [periplasm] → L-Arabinose [periplasm] + H+ [cytosol]
   Genes: k141_49_5

200. L-arabinose transport via proton symport (periplasm)
   L-Arabinose [periplasm] + H+ [periplasm] → L-Arabinose [cytosol] + H+ [cytosol]
   Genes: k141_42_234

201. Arsenate reversible transport via symport (periplasm)
   Arsenate [periplasm] + H+ [periplasm] → Arsenate [cytosol] + H+ [cytosol]
   Genes: k141_65_78

202. Arsenate transporter via sodium antiport (periplasm)
   Arsenate [cytosol] + Sodium [periplasm] → Arsenate [periplasm] + Sodium [cytosol]
   Genes: k141_85_37

203. Cadmium (Cd+2) transport out via proton antiport (periplasm)
   Cadmium [cytosol] + H+ [periplasm] + Potassium [periplasm] → Cadmium [periplasm] + H+ [cytosol] + Potassium [cytosol]
   Genes: k141_91_30 or (k141_315_156 and k141_54_100)

204. Ammonium transport out via K+ antiport (periplasm)
   Potassium [cytosol] + Ammonium [periplasm] → Potassium [periplasm] + Ammonium [cytosol]
   Genes: k141_173_57

205. Cobalt transport out via proton antiporter (periplasm)
   Co2+ [cytosol] + H+ [periplasm] + Potassium [periplasm] → Co2+ [periplasm] + H+ [cytosol] + Potassium [cytosol]
   Genes: k141_91_30 or (k141_315_156 and k141_54_100)

206. Iron(II) transport out via antiport (periplasm)
   Fe2+ [cytosol] + H+ [periplasm] + Potassium [periplasm] → Fe2+ [periplasm] + H+ [cytosol] + Potassium [cytosol]
   Genes: k141_91_30 or (k141_315_156 and k141_54_100)

207. Iron (II) transport via ABC system (GTP) (periplasm)
   Fe2+ [periplasm] + GTP [cytosol] + H2O [cytosol] → Fe2+ [cytosol] + GDP [cytosol] + H+ [cytosol] + Phosphate [cytosol]
   Genes: k141_35_15

208. H+/K+ gastric/non-gastric P-ATPase and ABC ATPase (periplasm), EC 3.6.3.10, 3.6.3.12
   ATP [cytosol] + H2O [cytosol] + Potassium [periplasm] → ADP [cytosol] + H+ [periplasm] + Potassium [cytosol] + Phosphate [cytosol]
   Genes: k141_34_1 and k141_34_2 and k141_34_3

209. Nickel transport out via antiport (periplasm)
   H+ [periplasm] + Potassium [periplasm] + Nickel [cytosol] → H+ [cytosol] + Potassium [cytosol] + Nickel [periplasm]
   Genes: k141_91_30 or (k141_315_156 and k141_54_100)

210. Zinc transport out via antiport (periplasm)
   H+ [periplasm] + Potassium [periplasm] + Zinc [cytosol] → H+ [cytosol] + Potassium [cytosol] + Zinc [periplasm]
   Genes: k141_91_30 or (k141_315_156 and k141_54_100)

211. D-carnitine transport via ABC system (periplasm)
   ATP [cytosol] + D-Carnitine [periplasm] + H2O [cytosol] → ADP [cytosol] + D-Carnitine [cytosol] + H+ [cytosol] + Phosphate [cytosol]
   Genes: (k141_83_22 and k141_83_23) or (k141_83_22 and k141_83_23 and k141_83_24)

212. L-carnitine/D-carnitine antiporter (periplasm)
   D-Carnitine [cytosol] + L-Carnitine [periplasm] → D-Carnitine [periplasm] + L-Carnitine [cytosol]

213. Chromate transport via ABC system (periplasm)
   ATP [cytosol] + Chromate [periplasm] + H2O [cytosol] → ADP [cytosol] + Chromate [cytosol] + H+ [cytosol] + Phosphate [cytosol]
   Genes: k141_99_54

214. Chromate transport out via proton antiport (cytoplasm to periplasm)
   Chromate [cytosol] + H+ [periplasm] → Chromate [periplasm] + H+ [cytosol]
   Genes: k141_184_10

215. L-cysteine export via ABC system (cytoplasm to periplasm), EC 3.6.3.21
   ATP [cytosol] + L-Cysteine [cytosol] + H2O [cytosol] → ADP [cytosol] + L-Cysteine [periplasm] + H+ [cytosol] + Phosphate [cytosol]
   Genes: k141_173_180 or k141_313_167 or k141_42_8

216. L-cysteine uptake via ABC system (periplasm), EC 3.6.3.21
   ATP [cytosol] + L-Cysteine [periplasm] + H2O [cytosol] → ADP [cytosol] + L-Cysteine [cytosol] + H+ [cytosol] + Phosphate [cytosol]
   Genes: k141_42_29

217. D-arabinose transport via ABC system (periplasm)
   D Arabinose [periplasm] + ATP [cytosol] + H2O [cytosol] → ADP [cytosol] + D Arabinose [cytosol] + H+ [cytosol] + Phosphate [cytosol]
   Genes: k141_169_18

218. D-arabinose transport via proton antiport (periplasm)
   D Arabinose [cytosol] + H+ [periplasm] → D Arabinose [periplasm] + H+ [cytosol]
   Genes: k141_49_5

219. D-arabinose transport via proton symport (periplasm)
   D Arabinose [periplasm] + H+ [periplasm] → D Arabinose [cytosol] + H+ [cytosol]
   Genes: k141_42_234

220. Glycine betaine transport via ABC system (periplasm)
   ATP [cytosol] + Glycine betaine [periplasm] + H2O [cytosol] → ADP [cytosol] + Glycine betaine [cytosol] + H+ [cytosol] + Phosphate [cytosol]
   Genes: k141_173_96 or k141_83_22 or (k141_83_22 and k141_83_23) or (k141_83_22 and k141_83_23 and k141_83_24)

221. Glycine betaine transport via proton antiport (periplasm)
   Glycine betaine [cytosol] + H+ [periplasm] → Glycine betaine [periplasm] + H+ [cytosol]

222. Glycine transport in via sodium symport (periplasm)
   Glycine [periplasm] + Sodium [periplasm] → Glycine [cytosol] + Sodium [cytosol]
   Genes: k141_118_30

223. Glycine transport via facillitated diffusion
   Glycine [cytosol] ⇌ Glycine [periplasm]
   Genes: k141_78_75

224. Glutathione export via ABC system (cytoplasm to periplasm)
   ATP [cytosol] + Reduced glutathione [cytosol] + H2O [cytosol] → ADP [cytosol] + Reduced glutathione [periplasm] + H+ [cytosol] + Phosphate [cytosol]
   Genes: k141_173_180 or k141_313_167 or k141_42_8

225. Reduced glutathione via ABC system (periplasm)
   ATP [cytosol] + Reduced glutathione [periplasm] + H2O [cytosol] → ADP [cytosol] + Reduced glutathione [cytosol] + H+ [cytosol] + Phosphate [cytosol]
   Genes: k141_106_6

226. L-lysine transport via ABC system (periplasm), EC 3.6.3.21
   ATP [cytosol] + H2O [cytosol] + L-Lysine [periplasm] → ADP [cytosol] + H+ [cytosol] + L-Lysine [cytosol] + Phosphate [cytosol]
   Genes: k141_42_29 or k141_99_54

227. L-lysine transport out via proton antiport (cytoplasm to periplasm)
   H+ [periplasm] + L-Lysine [cytosol] → H+ [cytosol] + L-Lysine [periplasm]
   Genes: k141_315_198

228. Melibiose transport in via symport (periplasm)
   H+ [periplasm] + Melibiose [periplasm] → H+ [cytosol] + Melibiose [cytosol]

229. Melibiose transport in via antiport (periplasm)
   H+ [periplasm] + Melibiose [cytosol] → H+ [cytosol] + Melibiose [periplasm]
   Genes: k141_49_5

230. Manganese transport in via permease (no H+)
   Manganese [cytosol] → Manganese [periplasm]
   Genes: k141_65_16

231. Manganese (Mn+2) transport in via proton symport (periplasm)
   H+ [periplasm] + Manganese [periplasm] → H+ [cytosol] + Manganese [cytosol]
   Genes: k141_315_17 or k141_38_79

232. Protoheme transport via ABC system  periplasm to cytosol
   ATP [cytosol] + H2O [cytosol] + Protoheme [periplasm] → ADP [cytosol] + H+ [cytosol] + Protoheme [cytosol] + Phosphate [cytosol]
   Genes: k141_54_39 and k141_62_200

233. Protoheme transport via ABC system (periplasm), EC 3.6.3.41
   ATP [cytosol] + H2O [cytosol] + Protoheme [cytosol] → ADP [cytosol] + H+ [cytosol] + Protoheme [periplasm] + Phosphate [cytosol]
   Genes: k141_106_6

234. Spermidine transport via ABC system (periplasm), EC 3.6.3.31
   ATP [cytosol] + H2O [cytosol] + Spermidine [periplasm] → ADP [cytosol] + H+ [cytosol] + Phosphate [cytosol] + Spermidine [cytosol]
   Genes: k141_173_165 or (k141_173_163 and k141_173_165) or (k141_173_164 and k141_173_165) or (k141_173_163 and k141_173_164 and k141_173_165)

235. Spermidine transport out via proton antiport (periplasm)
   H+ [periplasm] + Spermidine [cytosol] → H+ [cytosol] + Spermidine [periplasm]